One subsystem of Rectum.out.p_ctg.gfa.seq.fa.len.circular.fa.192 (ParkinsonLab/ChickenGIT_modeling), a genome-scale metabolic model of an organism or community that the file does not name: 4 reactions and 1 gene.

reaction | equation | compartment | EC | gene rule | PMID
4-Hydroxymuconic-semialdehyde:NAD+ oxidoreductase | H2O + NAD + 4-Hydroxymuconic semialdehyde → 2 H+ + NADH + Maleylacetate | cytosol | 1.2.1.61 | Rectum_out_p_ctg_gfa_seq_fa_len_circular_154177_155604 | -
3-oxoadipate:NAD+ oxidoreductase | H+ + NADH + Maleylacetate → NAD + 3-Oxoadipate | cytosol | 1.3.1.32 | Rectum_out_p_ctg_gfa_seq_fa_len_circular_154177_155604 | -
3-oxoadipate:NADP+ oxidoreductase | H+ + NADPH + Maleylacetate → NADP + 3-Oxoadipate | cytosol | 1.3.1.32 | Rectum_out_p_ctg_gfa_seq_fa_len_circular_154177_155604 | -
maleylacetate reductase | H+ + NADH + 5-Methylmaleylacetate → NAD + 2-Methyl-3-oxoadipate | cytosol | 1.3.1.32 | Rectum_out_p_ctg_gfa_seq_fa_len_circular_154177_155604 | -

Subsystem: 4-hydroxyacetophenone degradation